One subsystem of bin61.mdl (vicru93/Community-scale-metabolic-modelling-in-AD), a genome-scale metabolic model of an organism or community that the file does not name: 26 reactions and 17 genes.
The model file names no subsystems; reactions are grouped by the subsystem or pathway that their identifiers have in BiGG, VMH, KEGG or MetaCyc, so a group may be only a fragment of its pathway.

1. Butyryl-[acyl-carrier protein]:malonyl-CoA C-acyltransferase(decarboxylating, oxoacyl- and enoyl-reducing), EC 1.3.1.9, 2.3.1.86
   NADH + 2 H+ + But-2-enoyl-[acyl-carrier protein] → NAD + Butyryl-ACP  (cytosol)
   Genes: bin61.fa_assembly.RAST.CDS.1428
   KEGG R04429; MetaNetX MNXR108883

2. butyryl-[acyl-carrier protein]:malonyl-[acyl-carrier-protein] C-acyltransferase (decarboxylating), EC 2.3.1.85, 2.3.1.179, 2.3.1.180, 2.3.1.86, 2.3.1.41
   Butyryl-ACP + Malonyl-acyl-carrierprotein- → CO2 + 3-Oxohexanoyl-[acp] + ACP  (cytosol)
   Genes: bin61.fa_assembly.RAST.CDS.1426_mRNA and bin61.fa_assembly.RAST.CDS.1426
   Rhea 42251; KEGG R04952; MetaNetX MNXR109245

3. [Acyl-carrier-protein] acetyltransferase
   CoA + H+ + hexadecanoyl-acp ⇌ Palmitoyl-CoA + ACP  (cytosol)
   Genes: bin61.fa_assembly.RAST.CDS.1429 and bin61.fa_assembly.RAST.CDS.1429_mRNA
   KEGG R10700; MetaNetX MNXR114020

4. Malonyl-CoA:[acyl-carrier-protein] S-malonyltransferase, EC 2.3.1.39, 2.3.1.85, 2.3.1.86
   H+ + Malonyl-CoA + ACP ⇌ CoA + Malonyl-acyl-carrierprotein-  (cytosol)
   Genes: bin61.fa_assembly.RAST.CDS.1429 and bin61.fa_assembly.RAST.CDS.10 and bin61.fa_assembly.RAST.CDS.1429_mRNA and bin61.fa_assembly.RAST.CDS.10_mRNA
   Rhea 41795; KEGG R01626; MetaNetX MNXR101421

5. hexanoyl-[acyl-carrier protein]:malonyl-[acyl-carrier-protein] C-acyltransferase (decarboxylating), EC 2.3.1.85, 2.3.1.179, 2.3.1.180, 2.3.1.86, 2.3.1.41
   H+ + Hexanoyl-ACP + Malonyl-acyl-carrierprotein- → CO2 + 3-oxooctanoyl-acp + ACP  (cytosol)
   Genes: bin61.fa_assembly.RAST.CDS.1426_mRNA and bin61.fa_assembly.RAST.CDS.1426
   KEGG R04957; MetaNetX MNXR109248

6. acetyl-CoA:[acyl-carrier-protein] S-acetyltransferase, EC 2.3.1.38, 2.3.1.85, 2.3.1.179, 2.3.1.180, 2.3.1.86
   Acetyl-CoA + ACP ⇌ CoA + Acetyl-ACP  (cytosol)
   Genes: bin61.fa_assembly.RAST.CDS.10 and bin61.fa_assembly.RAST.CDS.10_mRNA
   KEGG R01624; MetaNetX MNXR95376

7. Acyl-[acyl-carrier-protein]:malonyl-[acyl-carrier-protein] C-acyltransferase (decarboxylating), EC 2.3.1.85, 2.3.1.179, 2.3.1.180, 2.3.1.86, 2.3.1.41
   Malonyl-acyl-carrierprotein- + Acetyl-ACP → CO2 + Acetoacetyl-ACP + ACP  (cytosol)
   Genes: bin61.fa_assembly.RAST.CDS.1426_mRNA and bin61.fa_assembly.RAST.CDS.1426
   KEGG R04355; MetaNetX MNXR100912

8. fatty acyl-ACP synthase (n-C8:0ACP), mitochondrial, lumped reaction
   6 NADPH + 6 H+ + 3 Malonyl-acyl-carrierprotein- + Acetyl-ACP → 3 H2O + 6 NADP + 3 CO2 + Octanoyl-ACP + 3 ACP  (cytosol)
   MetaNetX MNXR136014

9. Octanoyl-[acyl-carrier protein]:malonyl-[acyl-carrier-protein] C-acyltransferase (decarboxylating), EC 2.3.1.85, 2.3.1.179, 2.3.1.180, 2.3.1.86, 2.3.1.41
   Octanoyl-ACP + Malonyl-acyl-carrierprotein- → CO2 + 3-oxodecanoyl-acp + ACP  (cytosol)
   Genes: bin61.fa_assembly.RAST.CDS.1426_mRNA and bin61.fa_assembly.RAST.CDS.1426
   KEGG R04960; MetaNetX MNXR109251

10. (3R)-3-Hydroxydecanoyl-[acyl-carrier-protein]:NADP+ oxidoreductase, EC 1.1.1.100, 2.3.1.85, 2.3.1.86
   NADPH + H+ + 3-oxodecanoyl-acp → (R)-3-Hydroxydecanoyl-[acyl-carrier protein] + NADP  (cytosol)
   KEGG R04534; MetaNetX MNXR94941

11. (3R)-3-Hydroxybutanoyl-[acyl-carrier-protein] hydro-lyase, EC 4.2.1.60, 4.2.1.58, 2.3.1.85, 2.3.1.86, 4.2.1.61
   (R)-3-Hydroxydecanoyl-[acyl-carrier protein] → H2O + H+ + (2E)-Decenoyl-[acp]  (cytosol)
   KEGG R04535; MetaNetX MNXR94876

12. Decanoyl-[acyl-carrier protein]:malonyl-CoA C-acyltransferase(decarboxylating, oxoacyl- and enoyl-reducing), EC 1.3.1.9, 2.3.1.86
   NADH + 2 H+ + (2E)-Decenoyl-[acp] → NAD + Decanoyl-ACP  (cytosol)
   Genes: bin61.fa_assembly.RAST.CDS.1428
   KEGG R04961; MetaNetX MNXR109252

13. Decanoyl-[acyl-carrier protein]:malonyl-[acyl-carrier-protein] C-acyltransferase (decarboxylating), EC 2.3.1.85, 2.3.1.179, 2.3.1.180, 2.3.1.86, 2.3.1.41
   Decanoyl-ACP + Malonyl-acyl-carrierprotein- → CO2 + 3-oxododecanoyl-acp + ACP  (cytosol)
   Genes: bin61.fa_assembly.RAST.CDS.1426_mRNA and bin61.fa_assembly.RAST.CDS.1426
   KEGG R04963; MetaNetX MNXR109254

14. (3R)-3-Hydroxydodecanoyl-[acyl-carrier-protein]:NADP+ oxidoreductase, EC 1.1.1.100, 2.3.1.85, 2.3.1.86
   NADPH + 3-oxododecanoyl-acp → D-3-Hydroxydodecanoyl-[acp] + NADP  (cytosol)
   KEGG R04964; MetaNetX MNXR122850, MNXR94942

15. (3R)-3-Hydroxybutanoyl-[acyl-carrier-protein] hydro-lyase, EC 4.2.1.60, 4.2.1.58, 2.3.1.85, 4.2.1.59, 2.3.1.86, 4.2.1.61
   D-3-Hydroxydodecanoyl-[acp] → H2O + (2E)-Dodecenoyl-[acp]  (cytosol)
   KEGG R04965; MetaNetX MNXR122851, MNXR94877

16. Dodecanoyl-[acyl-carrier protein]:malonyl-CoA C-acyltransferase(decarboxylating, oxoacyl- and enoyl-reducing), EC 1.3.1.9, 2.3.1.86
   NADH + 2 H+ + (2E)-Dodecenoyl-[acp] → NAD + Dodecanoyl-ACP  (cytosol)
   Genes: bin61.fa_assembly.RAST.CDS.1428
   KEGG R04724; MetaNetX MNXR109080

17. dodecanoyl-[acyl-carrier-protein]:malonyl-[acyl-carrier-protein] C-acyltransferase (decarboxylating), EC 2.3.1.85, 2.3.1.179, 2.3.1.180, 2.3.1.86, 2.3.1.41
   Dodecanoyl-ACP + Malonyl-acyl-carrierprotein- → CO2 + 3-oxotetradecanoyl-acp + ACP  (cytosol)
   Genes: bin61.fa_assembly.RAST.CDS.1426_mRNA and bin61.fa_assembly.RAST.CDS.1426
   KEGG R04726; MetaNetX MNXR109082

18. (3R)-3-Hydroxytetradecanoyl-[acyl-carrier-protein]:NADP+ oxidoreductase, EC 1.1.1.100, 2.3.1.85, 2.3.1.86
   NADPH + 3-oxotetradecanoyl-acp → NADP + HMA  (cytosol)
   KEGG R04566; MetaNetX MNXR94944

19. FabH, EC 2.3.1.180
   Acetyl-CoA + Malonyl-acyl-carrierprotein- → CoA + CO2 + Acetoacetyl-ACP  (cytosol)
   Genes: bin61.fa_assembly.RAST.CDS.1426
   Rhea 12081, 12083; KEGG R10707; MetaNetX MNXR100913

20. Tetradecanoyl-[acyl-carrier protein]:malonyl-[acyl-carrier-protein] C-acyltransferase (decarboxylating), EC 2.3.1.85, 2.3.1.179, 2.3.1.180, 2.3.1.86, 2.3.1.41
   Myristoyl-ACP + Malonyl-acyl-carrierprotein- → CO2 + 3-oxohexadecanoyl-acp + ACP  (cytosol)
   Genes: bin61.fa_assembly.RAST.CDS.1426_mRNA and bin61.fa_assembly.RAST.CDS.1426
   KEGG R04968; MetaNetX MNXR109257

21. Octanoyl-[acyl-carrier protein]:malonyl-CoA C-acyltransferase(decarboxylating, oxoacyl- and enoyl-reducing), EC 1.3.1.9, 2.3.1.86
   NADH + H+ + (2E)-Octenoyl-[acp] → NAD + Octanoyl-ACP  (cytosol)
   Genes: bin61.fa_assembly.RAST.CDS.1428
   KEGG R04958; MetaNetX MNXR109249

22. Palmitate:CoA ligase (AMP-forming), EC 6.2.1.3
   ATP + CoA + Palmitate → PPi + AMP + H+ + Palmitoyl-CoA  (cytosol)
   Genes: bin61.fa_assembly.RAST.CDS.1023_mRNA and bin61.fa_assembly.RAST.CDS.1052 and bin61.fa_assembly.RAST.CDS.1023 and bin61.fa_assembly.RAST.CDS.457_mRNA and bin61.fa_assembly.RAST.CDS.1052_mRNA and bin61.fa_assembly.RAST.CDS.457
   Rhea 30754; KEGG R01280; MetaNetX MNXR99153

23. Acetyl-CoA:carbon-dioxide ligase (ADP-forming), EC 6.4.1.2
   ATP + Acetyl-CoA + H2CO3 → ADP + Phosphate + H+ + Malonyl-CoA  (cytosol)
   Genes: (bin61.fa_assembly.RAST.CDS.1351_mRNA and bin61.fa_assembly.RAST.CDS.1351) or (bin61.fa_assembly.RAST.CDS.1350_mRNA and bin61.fa_assembly.RAST.CDS.1350)
   Rhea 11311, 11309; KEGG R00742; MetaNetX MNXR95219

24. Hexadecanoyl-[acyl-carrier protein]:malonyl-CoA C-acyltransferase(decarboxylating, oxoacyl- and enoyl-reducing), EC 1.3.1.9, 2.3.1.86
   NADH + H+ + (2E)-Hexadecenoyl-[acp] → NAD + hexadecanoyl-acp  (cytosol)
   Genes: bin61.fa_assembly.RAST.CDS.1428
   KEGG R04969; MetaNetX MNXR109258

25. Tetradecanoyl-[acyl-carrier protein]:malonyl-CoA C-acyltransferase(decarboxylating, oxoacyl- and enoyl-reducing), EC 1.3.1.9, 2.3.1.86
   NADH + 2 H+ + (2E)-Tetradecenoyl-[acp] → NAD + Myristoyl-ACP  (cytosol)
   Genes: bin61.fa_assembly.RAST.CDS.1428
   KEGG R04966; MetaNetX MNXR109255

26. Hexanoyl-[acyl-carrier protein]:malonyl-CoA C-acyltransferase(decarboxylating, oxoacyl- and enoyl-reducing), EC 1.3.1.9, 2.3.1.86
   NADH + H+ + (2E)-Hexenoyl-[acp] → NAD + Hexanoyl-ACP  (cytosol)
   Genes: bin61.fa_assembly.RAST.CDS.1428
   KEGG R04955; MetaNetX MNXR109246

Genes: bin61.fa_assembly.RAST.CDS.1426_mRNA, bin61.fa_assembly.RAST.CDS.1426, bin61.fa_assembly.RAST.CDS.1428, bin61.fa_assembly.RAST.CDS.1429, bin61.fa_assembly.RAST.CDS.1429_mRNA, bin61.fa_assembly.RAST.CDS.10, bin61.fa_assembly.RAST.CDS.10_mRNA, bin61.fa_assembly.RAST.CDS.1023_mRNA, bin61.fa_assembly.RAST.CDS.1052, bin61.fa_assembly.RAST.CDS.1023, bin61.fa_assembly.RAST.CDS.457_mRNA, bin61.fa_assembly.RAST.CDS.1052_mRNA, bin61.fa_assembly.RAST.CDS.457, bin61.fa_assembly.RAST.CDS.1351_mRNA, bin61.fa_assembly.RAST.CDS.1351, bin61.fa_assembly.RAST.CDS.1350_mRNA, bin61.fa_assembly.RAST.CDS.1350

Subsystem: Fatty acid biosynthesis